Cardiolipin Biosynthesis CL(11:0/15:0/18:0/25:0) (PW186078)

Organism: Homo sapiens
Category: Metabolic

Reactions among these elements
1. Dihydroxyacetone phosphate + NADH => Glycerol 3-phosphate + NAD; catalysed by Glycerol-3-phosphate dehydrogenase [NAD(+)], cytoplasmic (GPD1)

Proteins
Glycerol-3-phosphate dehydrogenase [NAD(+)], cytoplasmic (GPD1, P21695); 1-Acyl-sn-glycerol-3-phosphate acyltransferase epsilon (AGPAT5, Q9NUQ2); Phosphatidate cytidylyltransferase 2 (CDS2, O95674); CDP-diacylglycerol--glycerol-3-phosphate 3-phosphatidyltransferase, mitochondrial (PGS1, Q32NB8); Phosphatidylglycerophosphatase and protein-tyrosine phosphatase 1 (PTPMT1, Q8WUK0); Cardiolipin synthase (CRLS1, Q9UJA2); Glycerol-3-phosphate acyltransferase

Genes in the diagram
GPAM

Metabolites
CDP-DG(18:0/25:0); Coenzyme A; Cytidine monophosphate; Cytidine triphosphate; Dihydroxyacetone phosphate; Glycerol 3-phosphate; Hydrogen Ion; NAD; NADH; Pentadecanoyl-CoA; PG(16:0/16:0); Phosphate; Pyrophosphate; Undecanoyl-CoA; Water

Description
Cardiolipin (CL) is an important component of the inner mitochondrial membrane where it constitutes about 20% of the total lipid composition. It is essential for the optimal function of numerous enzymes that are involved in mitochondrial energy metabolism (Wikipedia). Cardiolipin biosynthesis occurs mainly in the mitochondria, but there also exists an alternative synthesis route for CDP-diacylglycerol that takes place in the endoplasmic reticulum. This second route may supplement this pathway. All membrane-localized enzymes are coloured dark green in the image. First, dihydroxyacetone phosphate (or glycerone phosphate) from glycolysis is used by the cytosolic enzyme glycerol-3-phosphate dehydrogenase [NAD(+)] to synthesize sn-glycerol 3-phosphate. Second, the mitochondrial outer membrane enzyme glycerol-3-phosphate acyltransferase esterifies an acyl-group to the sn-1 position of sn-glycerol 3-phosphate to form 1-acyl-sn-glycerol 3-phosphate (lysophosphatidic acid or LPA). Third, the enzyme 1-acyl-sn-glycerol-3-phosphate acyltransferase converts LPA into phosphatidic acid (PA or 1,2-diacyl-sn-glycerol 3-phosphate) by esterifying an acyl-group to the sn-2 position of the glycerol backbone. PA is then transferred to the inner mitochondrial membrane to continue cardiolipin synthesis. Fourth, magnesium-dependent phosphatidate cytidylyltransferase catalyzes the conversion of PA into CDP-diacylglycerol. Fifth, CDP-diacylglycerol--glycerol-3-phosphate 3-phosphatidyltransferase synthesizes phosphatidylglycerophosphate (PGP). Sixth, phosphatidylglycerophosphatase and protein-tyrosine phosphatase dephosphorylates PGP to form phosphatidylglycerol (PG). Last, cardiolipin synthase catalyzes the synthesis of cardiolipin by transferring a phosphatidyl group from a second CDP-diacylglycerol to PG. It requires a divalent metal cation cofactor.

References
PMID 16678169, PMID 21173190, PMID 22409430, PMID 18238778, PMID 16460752